tetrahydrofolate biosynthesis in an organism or community that the file does not name
Subsystem of ec042 (PaulineGHG/aucomana), a genome-scale metabolic model of an organism or community that the file does not name. It holds 3 reactions and 5 genes.

- a 7,8-dihydrofolate + NADPH + H+ -> a tetrahydrofolate + NADP+ in the cytosol. dihydrofolate reductase, encoded by (EC042_0050) or (EC042_1774).
- (7,8-dihydropterin-6-yl)methyl diphosphate + 4-aminobenzoate -> 7,8-dihydropteroate + diphosphate in the cytosol. dihydropteroate synthase, encoded by EC042_3468 and EC042_4095.
- L-glutamate + ATP + 7,8-dihydropteroate -> H+ + 7,8-dihydrofolate monoglutamate + phosphate + ADP in the cytosol. bifunctional FolC protein [includes: folylpolyglutamate synthase; dihydrofolate synthase], encoded by EC042_2556.